2702.518 (emmamglass/bacterialvaginosis_interactions): Drug metabolism - other enzymes
Organism: Gardnerella vaginalis
6 reactions and 5 genes.
The model file names no subsystems; reactions are grouped by the subsystem or pathway that their identifiers have in BiGG, VMH, KEGG or MetaCyc, so a group may be only a fragment of its pathway.
The model names genes by KEGG entries, such as gvg:HMPREF0421_20441. These are probably homologs, not this organism's own genes.

1. 6-Methylthiopurine 5'-Monophosphate Ribonucleotide:Diphosphate Phospho-D-Ribosyltransferase (rxn11766_c), EC 2.4.2.8
   6-Methylmercaptopurine + PRPP <=> 6-Methylthioinosine-5'-monophosphate + PPi + H+  (cytosol)
   Genes: gvg:HMPREF0421_20441

2. 6-Thioinosine 5'-Monophosphate:Diphosphate Phospho-D-Ribosyltransferase (rxn11765_c), EC 2.4.2.8
   Mercaptopurine + PRPP <=> 6-Thioinosine 5'-monophosphate + PPi + H+  (cytosol)
   Genes: gvg:HMPREF0421_20441

3. 6-thioinosine 5'-monophosphate:NAD+ oxidoreductase (rxn11768_c), EC 1.1.1.205
   6-Thioinosine 5'-monophosphate + H2O + NAD <=> 6-Thioxanthine 5'-monophosphate + NADH + H+  (cytosol)
   Genes: gvh:HMPREF9231_0768 or gvg:HMPREF0421_20943

4. 6-Thioxanthine 5'-Monophosphate:L-Glutamine Amido-Ligase (Amp-Forming) (rxn11772_c), EC 6.3.5.2
   H2O + ATP + L-Glutamine + 6-Thioxanthine 5'-monophosphate <=> 6-Thioguanosine monophosphate + PPi + AMP + L-Glutamate + 3 H+  (cytosol)
   Genes: gvg:HMPREF0421_20578

5. 6-Thioguanosine Monophosphate:Diphosphate Phospho-D-Ribosyltransferase (rxn11773_c), EC 2.4.2.8
   Thioguanine + PRPP <=> PPi + H+ + 6-Thioguanosine monophosphate  (cytosol)
   Genes: gvg:HMPREF0421_20441

6. 5-fluorouridine:phosphate alpha-D-ribosyltransferase (rxn11757_c), EC 2.4.2.3
   5-FU + Ribose 1-phosphate => 5-Fluorouridine + Phosphate  (cytosol)
   Genes: psyt:DSAG12_03462

Genes: gvh:HMPREF9231_0768, gvg:HMPREF0421_20943, gvg:HMPREF0421_20578, gvg:HMPREF0421_20441, psyt:DSAG12_03462